Cardiolipin Biosynthesis CL(a-13:0/15:0/16:0/i-24:0) (SMP0232017)

Organism: Homo sapiens
Category: Metabolite Pathway / Metabolic

Summary:
Cardiolipin (CL) is an important component of the inner mitochondrial membrane where it constitutes about 20% of the total lipid composition. It is essential for the optimal function of numerous enzymes that are involved in mitochondrial energy metabolism (Wikipedia). Cardiolipin biosynthesis occurs mainly in the mitochondria, but there also exists an alternative synthesis route for CDP-diacylglycerol that takes place in the endoplasmic reticulum. This second route may supplement this pathway. All membrane-localized enzymes are coloured dark green in the image. First, dihydroxyacetone phosphate (or glycerone phosphate) from glycolysis is used by the cytosolic enzyme glycerol-3-phosphate dehydrogenase [NAD(+)] to synthesize sn-glycerol 3-phosphate. Second, the mitochondrial outer membrane enzyme glycerol-3-phosphate acyltransferase esterifies an acyl-group to the sn-1 position of sn-glycerol 3-phosphate to form 1-acyl-sn-glycerol 3-phosphate (lysophosphatidic acid or LPA). Third, the enzyme 1-acyl-sn-glycerol-3-phosphate acyltransferase converts LPA into phosphatidic acid (PA or 1,2-diacyl-sn-glycerol 3-phosphate) by esterifying an acyl-group to the sn-2 position of the glycerol backbone. PA is then transferred to the inner mitochondrial membrane to continue cardiolipin synthesis. Fourth, magnesium-dependent phosphatidate cytidylyltransferase catalyzes the conversion of PA into CDP-diacylglycerol. Fifth, CDP-diacylglycerol--glycerol-3-phosphate 3-phosphatidyltransferase synthesizes phosphatidylglycerophosphate (PGP). Sixth, phosphatidylglycerophosphatase and protein-tyrosine phosphatase dephosphorylates PGP to form phosphatidylglycerol (PG). Last, cardiolipin synthase catalyzes the synthesis of cardiolipin by transferring a phosphatidyl group from a second CDP-diacylglycerol to PG. It requires a divalent metal cation cofactor.

Proteins:
Glycerol-3-phosphate dehydrogenase [NAD(+)], cytoplasmic (GPD1, P21695); 1-Acyl-sn-glycerol-3-phosphate acyltransferase epsilon (AGPAT5, Q9NUQ2); Phosphatidate cytidylyltransferase 2 (CDS2, O95674); CDP-diacylglycerol--glycerol-3-phosphate 3-phosphatidyltransferase, mitochondrial (PGS1, Q32NB8); Phosphatidylglycerophosphatase and protein-tyrosine phosphatase 1 (PTPMT1, Q8WUK0); Cardiolipin synthase (CRLS1, Q9UJA2); Glycerol-3-phosphate acyltransferase

Genes in the diagram:
GPAM

Metabolites:
Anteisotridecanoyl-CoA; Coenzyme A; Cytidine monophosphate; Cytidine triphosphate; Dihydroxyacetone phosphate; Glycerol 3-phosphate; Hydrogen Ion; LysoPA(a-13:0/0:0); NAD; NADH; Pentadecanoyl-CoA; PG(16:0/16:0); Phosphate; Pyrophosphate; Water

Reactions among these elements:
1. Dihydroxyacetone phosphate + NADH => Glycerol 3-phosphate + NAD; catalyst: Glycerol-3-phosphate dehydrogenase [NAD(+)], cytoplasmic (GPD1)
2. Anteisotridecanoyl-CoA + Glycerol 3-phosphate => Coenzyme A + LysoPA(a-13:0/0:0); catalyst: Glycerol-3-phosphate acyltransferase (GPAM)

References:
PMID 16678169, PMID 21173190, PMID 22409430, PMID 16460752, PMID 24549054, PMID 7772607, PMID 14702039, PMID 17974005